Methane metabolism in Aliivibrio wodanis
Subsystem of KBase model GCF_000953695.1, a genome-scale metabolic model of Aliivibrio wodanis. It holds 3 reactions and 4 genes.
The model file names no subsystems; reactions are grouped by the subsystem or pathway that their identifiers have in BiGG, VMH, KEGG or MetaCyc, so a group may be only a fragment of its pathway.

1. ATP:D-fructose-6-phosphate 1-phosphotransferase (rxn00545_c0), EC 2.7.1.11
   ATP + D-fructose-6-phosphate <=> ADP + H+ + D-fructose-1,6-bisphosphate  (cytosol)
   Genes: pfkA

2. D-Fructose-1,6-bisphosphate 1-phosphohydrolase (rxn00549_c0), EC 3.1.3.11
   H2O + D-fructose-1,6-bisphosphate => Phosphate + D-fructose-6-phosphate  (cytosol)
   Genes: glpX or AWOD_RS12480

3. D-fructose-1,6-bisphosphate D-glyceraldehyde-3-phosphate-lyase (glycerone-phosphate-forming) (rxn00786_c0), EC 4.1.2.13
   D-fructose-1,6-bisphosphate <=> Glycerone-phosphate + Glyceraldehyde3-phosphate  (cytosol)
   Genes: AWOD_RS11545